PWY-6583, PWY-7003 in Clostridium acetobutylicum ATCC 824
Subsystem of Generated from BioCyc Pathway/Genome Database (ErlonMendes/Engenharia-Quimica-MATLAB), a genome-scale metabolic model of Clostridium acetobutylicum ATCC 824. It holds 3 reactions.

- butanoyl-CoA + NADH + H+ → butanal + coenzyme A + NAD+ in the CCO-CYTOSOL. BUTANAL-DEHYDROGENASE-RXN-BUTANAL/CO-A/NAD//BUTYRYL-COA/NADH/PROTON.42. (EC 1.2.1.57), no gene assigned.
- H+ + butanal + NADPH → n-butanol + NADP+ in the CCO-CYTOSOL. rxn02528 (EC 1.1.1.-), no gene assigned.
- butanoyl-CoA + NADPH + H+ → butanal + coenzyme A + NADP+ in the CCO-CYTOSOL. BUTANAL-DEHYDROGENASE-RXN-BUTANAL/CO-A/NADP//BUTYRYL-COA/NADPH/PROTON.44. (EC 1.2.1.57), no gene assigned.